# Cardiolipin Biosynthesis CL(19:0/18:1(11Z)/19:0/18:1(11Z)) (SMP0671415)

Organism: Escherichia coli (strain B / REL606)
Category: Metabolite Pathway / Metabolic
Propagated by homology from SMP0641533

## Summary
Phospholipids are membrane components in E. coli. The major phospholipids of E. coli are phosphatidylethanolamine, phosphatidylglycerol, and cardiolipin. All phospholipids contain sn-glycerol-3-phosphate esterified with fatty acids at the sn-1 and sn-2 positions. The reaction starts from a glycerone phosphate (dihydroxyacetone phosphate) produced in glycolysis. The glycerone phosphate is transformed into an sn-glycerol 3-phosphate (glycerol 3 phosphate) by NADPH-driven glycerol-3-phosphate dehydrogenase. sn-Glycerol 3-phosphate is transformed to a 1-acyl-sn-glycerol 3-phosphate (lysophosphatidic acid). This can be achieved by an sn-glycerol-3-phosphate acyltransferase that interacts either with a long-chain acyl-CoA or with an acyl-[acp]. The 1-acyl-sn-glycerol 3-phosphate is transformed into a 1,2-diacyl-sn-glycerol 3-phosphate (phosphatidic acid) through a 1-acylglycerol-3-phosphate O-acyltransferase. This compound is then converted into a CPD-diacylglycerol through a CTP phosphatidate cytididyltransferase. CPD-diacylglycerol can be transformed either into an L-1-phosphatidylserine or an L-1-phosphatidylglycerol-phosphate through a phosphatidylserine synthase or a phosphatidylglycerophosphate synthase, respectively. The L-1-phosphatidylserine transforms into L-1-phosphatidylethanolamine through a phosphatidylserine decarboxylase. On the other hand, L-1-phosphatidylglycerol-phosphate gets transformed into an L-1-phosphatidyl-glycerol through a phosphatidylglycerophosphatase. These 2 products combine to produce a cardiolipin and an ethanolamine. The L-1 phosphatidyl-glycerol can also interact with cardiolipin synthase resulting in a glycerol and a cardiolipin.